Cardiolipin Biosynthesis CL(a-13:0/15:0/a-15:0/i-15:0) (SMP0232139)

Organism: Homo sapiens
Category: Metabolite Pathway / Metabolic

Description
Cardiolipin (CL) is an important component of the inner mitochondrial membrane where it constitutes about 20% of the total lipid composition. It is essential for the optimal function of numerous enzymes that are involved in mitochondrial energy metabolism (Wikipedia). Cardiolipin biosynthesis occurs mainly in the mitochondria, but there also exists an alternative synthesis route for CDP-diacylglycerol that takes place in the endoplasmic reticulum. This second route may supplement this pathway. All membrane-localized enzymes are coloured dark green in the image. First, dihydroxyacetone phosphate (or glycerone phosphate) from glycolysis is used by the cytosolic enzyme glycerol-3-phosphate dehydrogenase [NAD(+)] to synthesize sn-glycerol 3-phosphate. Second, the mitochondrial outer membrane enzyme glycerol-3-phosphate acyltransferase esterifies an acyl-group to the sn-1 position of sn-glycerol 3-phosphate to form 1-acyl-sn-glycerol 3-phosphate (lysophosphatidic acid or LPA). Third, the enzyme 1-acyl-sn-glycerol-3-phosphate acyltransferase converts LPA into phosphatidic acid (PA or 1,2-diacyl-sn-glycerol 3-phosphate) by esterifying an acyl-group to the sn-2 position of the glycerol backbone. PA is then transferred to the inner mitochondrial membrane to continue cardiolipin synthesis. Fourth, magnesium-dependent phosphatidate cytidylyltransferase catalyzes the conversion of PA into CDP-diacylglycerol. Fifth, CDP-diacylglycerol--glycerol-3-phosphate 3-phosphatidyltransferase synthesizes phosphatidylglycerophosphate (PGP). Sixth, phosphatidylglycerophosphatase and protein-tyrosine phosphatase dephosphorylates PGP to form phosphatidylglycerol (PG). Last, cardiolipin synthase catalyzes the synthesis of cardiolipin by transferring a phosphatidyl group from a second CDP-diacylglycerol to PG. It requires a divalent metal cation cofactor.

Reactions among these elements
1. Dihydroxyacetone phosphate + NADH => Glycerol 3-phosphate + NAD; enzyme: Glycerol-3-phosphate dehydrogenase [NAD(+)], cytoplasmic (GPD1)
2. Anteisotridecanoyl-CoA + Glycerol 3-phosphate => Coenzyme A + LysoPA(a-13:0/0:0); enzyme: Glycerol-3-phosphate acyltransferase (GPAM)

Proteins
Glycerol-3-phosphate dehydrogenase [NAD(+)], cytoplasmic (GPD1, P21695); 1-Acyl-sn-glycerol-3-phosphate acyltransferase epsilon (AGPAT5, Q9NUQ2); Phosphatidate cytidylyltransferase 2 (CDS2, O95674); CDP-diacylglycerol--glycerol-3-phosphate 3-phosphatidyltransferase, mitochondrial (PGS1, Q32NB8); Phosphatidylglycerophosphatase and protein-tyrosine phosphatase 1 (PTPMT1, Q8WUK0); Cardiolipin synthase (CRLS1, Q9UJA2); Glycerol-3-phosphate acyltransferase

Genes in the diagram
GPAM

Metabolites
Anteisotridecanoyl-CoA; CDP-DG(a-15:0/i-15:0); Coenzyme A; Cytidine monophosphate; Cytidine triphosphate; Dihydroxyacetone phosphate; Glycerol 3-phosphate; Hydrogen Ion; LysoPA(a-13:0/0:0); NAD; NADH; Pentadecanoyl-CoA; PG(16:0/16:0); Phosphate; Pyrophosphate; Water

References
PMID 16678169, PMID 21173190, PMID 22409430, PMID 18238778, PMID 24549054, PMID 7772607, PMID 14702039, PMID 17974005